Pathway: Glutathione metabolism - Paenibacillus sp. FA6
KEGG pathway pafa00480
Organism: Paenibacillus sp. FA6 (Prokaryotes > Bacteria > Bacilli > Paenibacillus)
Derived from the reference map by orthology, which does not show that the pathway is active here.
Only part of this genome's gene assignments is listed here.
Class: Metabolism > Metabolism of other amino acids

Reactions
  L-Glutamate => gamma-L-Glutamyl-L-cysteine. ATP + L-Glutamate + L-Cysteine <=> ADP + Orthophosphate + gamma-L-Glutamyl-L-cysteine (R00894, EC 6.3.2.2). Catalysed by glutamate---cysteine ligase / glutathione synthase: gshAB (ACP8HI_08810).
  gamma-L-Glutamyl-L-cysteine => Glutathione. ATP + gamma-L-Glutamyl-L-cysteine + Glycine <=> ADP + Orthophosphate + Glutathione (R00497, EC 6.3.2.3). Catalysed by glutamate---cysteine ligase / glutathione synthase: gshAB.
  NADP+ => NADPH. Isocitrate + NADP+ <=> 2-Oxoglutarate + CO2 + NADPH + H+ (R00267, EC 1.1.1.42). Catalysed by isocitrate dehydrogenase: icd (ACP8HI_02785).
  NADP+ => NADPH. 6-Phospho-D-gluconate + NADP+ <=> D-Ribulose 5-phosphate + CO2 + NADPH + H+ (R01528, EC 1.1.1.44). Catalysed by 6-phosphogluconate dehydrogenase: gndA (ACP8HI_13395), gndA (ACP8HI_19240).
